# Nitrotoluene degradation - Mycobacterium intracellulare subsp. yongonense
KEGG pathway myo00633
Organism: Mycobacterium intracellulare subsp. yongonense (Prokaryotes > Bacteria > Actinomycetota > Mycobacterium)
Projected from a reference pathway through KEGG orthologs, so not all of it need apply to this organism.
Class: Metabolism > Xenobiotics biodegradation and metabolism

Reactions:
2,4-Diamino-6-nitrotoluene <=> 2,4-Diamino-6-hydroxylaminotoluene (R08034, EC 1.12.99.6). Catalysed by hydrogenase large subunit: OEM_35870; hydrogenase small subunit: OEM_35860.
2,4-Diamino-6-nitrotoluene => 4-Acetamido-2-amino-6-nitrotoluene. 2,4-Diamino-6-nitrotoluene + Acetyl-CoA <=> 4-Acetamido-2-amino-6-nitrotoluene + CoA (R08036, EC 2.3.1.5). Catalysed by arylamine N-acetyltransferase: OEM_05100.
